Galactose metabolism in Cutibacterium acnes KPA171202
Subsystem of Cutibacterium_acnes_KPA171202_SEED_model (Waschina/gapseqEval), a genome-scale metabolic model of Cutibacterium acnes KPA171202. It holds 9 reactions and 10 genes.
The model file names no subsystems; reactions are grouped by the subsystem or pathway that their identifiers have in BiGG, VMH, KEGG or MetaCyc, so a group may be only a fragment of its pathway.

- ATP + D-Tagatose 6-phosphate <-> ADP + H+ + D-Tagatose 1,6-biphosphate in the cytosol_0. ATP:D-tagatose-6-phosphate 1-phosphotransferase (EC 2.7.1.11, 2.7.1.144, 2.7.1.56), encoded by (fig|267747.46.peg.158 and unknown gene) or fig|267747.46.peg.99 or (fig|267747.46.peg.2465 or fig|267747.46.peg.2361).
- UDP-glucose <-> UDP-galactose in the cytosol_0. UDPglucose 4-epimerase (EC 5.1.3.2), encoded by fig|267747.46.peg.73.
- H2O + Stachyose -> Galactose + Melitose in the cytosol_0. a-galactosidase (stachyose) (EC 3.2.1.22), encoded by fig|267747.46.peg.2220.
- H2O + Melibiose <-> D-Glucose + Galactose in the cytosol_0. melibiose galactohydrolase (EC 3.2.1.22), encoded by fig|267747.46.peg.2220.
- ATP + Galactose <-> ADP + H+ + D-Galactose 1-phosphate in the cytosol_0. ATP:D-galactose 1-phosphotransferase (EC 2.7.1.6), encoded by fig|267747.46.peg.2361 or fig|267747.46.peg.2465.
- H2O + Melitose -> Sucrose + Galactose in the cytosol_0. Raffinose galactohydrolase (EC 3.2.1.22), encoded by fig|267747.46.peg.2220.
- H2O + Sucrose -> D-Glucose + D-Fructose in the cytosol_0. sucrose glucohydrolase (EC 3.2.1.10, 3.2.1.20, 3.2.1.48), encoded by fig|267747.46.peg.1593 or (fig|267747.46.peg.2231 or fig|267747.46.peg.669).
- 2-Dehydro-3-deoxy-D-galactonate 6-phosphate <-> Pyruvate + Glyceraldehyde3-phosphate in the cytosol_0. 2 dehydro 3 deoxy D galactonate 6 phosphate D glyceraldehyde 3 phosphate lyase pyruvate forming (EC 4.1.2.21, 4.1.2.55), encoded by fig|267747.46.peg.300.
- H2O + Manninotriose -> Galactose + Melibiose in the cytosol_0. rxn03838 (EC 3.2.1.22), encoded by fig|267747.46.peg.2220.

Genes: fig|267747.46.peg.158, fig|267747.46.peg.99, fig|267747.46.peg.2465, fig|267747.46.peg.2361, fig|267747.46.peg.73, fig|267747.46.peg.1593, fig|267747.46.peg.2231, fig|267747.46.peg.669, fig|267747.46.peg.2220, fig|267747.46.peg.300